Fructose and mannose metabolism in Granulicella mallensis MP5ACTX8
Subsystem of KBase model GCF_000178955.2, a genome-scale metabolic model of Granulicella mallensis MP5ACTX8. It holds 5 reactions and 7 genes.
The model file names no subsystems; reactions are grouped by the subsystem or pathway that their identifiers have in BiGG, VMH, KEGG or MetaCyc, so a group may be only a fragment of its pathway.

- GDP + D-Mannose1-phosphate <-> Phosphate + GDP-mannose in the cytosol. GDP:D-mannose-1-phosphate guanylyltransferase (EC 2.7.7.22), encoded by ACIX8_RS10470.
- NAD + Sorbitol <-> NADH + H+ + D-Fructose in the cytosol. D-Glucitol:NAD+ 2-oxidoreductase (EC 1.1.1.124, 1.1.1.138, 1.1.1.14), encoded by ACIX8_RS06690 and ACIX8_RS13990 and ACIX8_RS12985.
- L-Rhamnose <-> L-Rhamnulose in the cytosol. L-Rhamnose ketol-isomerase (EC 5.3.1.14), encoded by ACIX8_RS05520.
- ATP + L-Rhamnulose <-> ADP + H+ + L-Rhamnulose 1-phosphate in the cytosol. ATP:L-rhamnulose 1-phosphotransferase (EC 2.7.1.5), encoded by ACIX8_RS05535.
- L-Rhamnulose 1-phosphate <-> Glycerone-phosphate + L-Lactaldehyde in the cytosol. L-Rhamnulose-1-phosphate lactaldehyde-lyase (EC 4.1.2.19), encoded by ACIX8_RS05530.

Genes: ACIX8_RS05535, ACIX8_RS10470, ACIX8_RS06690, ACIX8_RS13990, ACIX8_RS12985, ACIX8_RS05520, ACIX8_RS05530